# Ribosome - Methanobacterium sp. ERen5
KEGG pathway meer03010
Organism: Methanobacterium sp. ERen5 (Prokaryotes > Archaea > Methanobacteriota > Methanobacterium)
Genes are placed on KEGG's reference pathway by orthology. The organism may not use every step.
Class: Genetic Information Processing > Translation

Genes
- NKF70_04280: 16S ribosomal RNA [K01977]
- NKF70_04380: 16S ribosomal RNA [K01977]
- NKF70_12710: 16S ribosomal RNA [K01977]
- NKF70_04270: 23S ribosomal RNA [K01980]
- NKF70_04370: 23S ribosomal RNA [K01980]
- NKF70_12720: 23S ribosomal RNA [K01980]
- rrf (NKF70_04260): (GenBank) 5S ribosomal RNA [K01985]
- rrf (NKF70_04265): (GenBank) 5S ribosomal RNA [K01985]
- rrf (NKF70_04365): (GenBank) 5S ribosomal RNA [K01985]
- rrf (NKF70_12725): (GenBank) 5S ribosomal RNA [K01985]
- NKF70_02670: 30S ribosomal protein S4e [K02987]
- NKF70_03655: 30S ribosomal protein S6e [K02991]
- NKF70_09275: 30S ribosomal protein S8e [K02995]
- NKF70_10650: 30S ribosomal protein S17e [K02962]
- NKF70_03690: 30S ribosomal protein S24e [K02974]
- NKF70_06020: 30S ribosomal protein S27e [K02978]
- NKF70_03695: 30S ribosomal protein S27ae [K02977]
- NKF70_10490: hypothetical protein [K02977]
- NKF70_03635: 30S ribosomal protein S28e [K02979]
- rpsB (NKF70_02515): (GenBank) 30S ribosomal protein S2 [K02967]
- NKF70_02705: 30S ribosomal protein S3 [K02982]
- NKF70_02570: 30S ribosomal protein S4 [K02986]
- rpsE (NKF70_02630): (GenBank) 30S ribosomal protein S5 [K02988]
- NKF70_07940: 30S ribosomal protein S7 [K02992]
- NKF70_02655: 30S ribosomal protein S8 [K02994]
- NKF70_02545: 30S ribosomal protein S9 [K02996]
- NKF70_02565: 30S ribosomal protein S11 [K02948]
- NKF70_07935: 30S ribosomal protein S12 [K02950]
- NKF70_02575: 30S ribosomal protein S13 [K02952]
- NKF70_02660: 30S ribosomal protein S14 [K02954]
- NKF70_06535: 30S ribosomal protein S15 [K02956]
- NKF70_02685: 30S ribosomal protein S17 [K02961]
- rpsS (NKF70_02715): (GenBank) 30S ribosomal protein S19 [K02965]
- rpl4p (NKF70_02730): (GenBank) 50S ribosomal protein L4 [K02930]
- rpl7ae (NKF70_03630): (GenBank) 50S ribosomal protein L7Ae [K02936]
- rplJ (NKF70_05100): (GenBank) 50S ribosomal protein L16 [K02866]
- NKF70_02590: 50S ribosomal protein L14e [K02875]
- NKF70_09170: 50S ribosomal protein L15e [K02877]
- NKF70_02555: 50S ribosomal protein L18e [K02883]
- rpl18a (NKF70_04050): (GenBank) 50S ribosomal protein L18Ae [K02944]
- NKF70_02640: 50S ribosomal protein L19e [K02885]
- NKF70_06090: 50S ribosomal protein L21e [K02889]
- NKF70_03640: 50S ribosomal protein L24e [K02896]
- NKF70_07925: 50S ribosomal protein L30e [K02908]
- NKF70_04060: 50S ribosomal protein L31e [K02910]
- NKF70_02645: 50S ribosomal protein L32e [K02912]
- NKF70_02600: 50S ribosomal protein L34e [K02915]
- NKF70_09495: 50S ribosomal protein L37e [K02922]
- rpl37A (NKF70_09210): (GenBank) 50S ribosomal protein L37Ae [K02921]
- NKF70_04065: 50S ribosomal protein L39e [K02924]
- NKF70_08760: 50S ribosomal protein L40e [K02927]
- NKF70_06025: 50S ribosomal protein L44e [K02929]
- NKF70_08845: 50S ribosomal protein L1 [K02863]
- NKF70_02720: 50S ribosomal protein L2 [K02886]
- rpl3p (NKF70_02735): (GenBank) 50S ribosomal protein L3 [K02906]
- NKF70_02665: 50S ribosomal protein L5 [K02931]
- NKF70_02650: 50S ribosomal protein L6 [K02933]
- NKF70_08840: 50S ribosomal protein L10 [K02864]
- NKF70_08850: 50S ribosomal protein L11 [K02867]
- rpl12p (NKF70_08835): (GenBank) 50S ribosomal protein P1 [K02869]
- NKF70_02550: 50S ribosomal protein L13 [K02871]
- NKF70_02680: 50S ribosomal protein L14 [K02874]
- NKF70_02620: 50S ribosomal protein L15 [K02876]
- NKF70_02635: 50S ribosomal protein L18 [K02881]
- NKF70_02710: 50S ribosomal protein L22 [K02890]
- NKF70_02725: 50S ribosomal protein L23 [K02892]
- rplX (NKF70_02675): (GenBank) 50S ribosomal protein L24 [K02895]
- rpmC (NKF70_02700): (GenBank) 50S ribosomal protein L29 [K02904]
- NKF70_02625: 50S ribosomal protein L30 [K02907]
